Pathway: Metabolic pathways - Shewanella acanthi (part 1 of 6)
KEGG pathway sach01100
Organism: Shewanella acanthi (Prokaryotes > Bacteria > other Gammaproteobacteria > Shewanella)
Projected from a reference pathway through KEGG orthologs, so not all of it need apply to this organism.
Only part of this genome's gene assignments is listed here.
Class: Pathway map

[beta-Oxidation (module M00087, complete in this genome)]
(1) Palmitoyl-CoA <=> trans-Hexadec-2-enoyl-CoA. Reaction R01279.
(2) trans-Hexadec-2-enoyl-CoA <=> (S)-3-Hydroxyhexadecanoyl-CoA. (S)-3-Hydroxyhexadecanoyl-CoA <=> trans-Hexadec-2-enoyl-CoA + H2O (R04738, EC 4.2.1.17). Catalysed by 3-hydroxyacyl-CoA dehydrogenase / enoyl-CoA hydratase / 3-hydroxybutyryl-CoA epimerase: fadJ (K0H61_06295); 3-hydroxyacyl-CoA dehydrogenase / enoyl-CoA hydratase / 3-hydroxybutyryl-CoA epimerase / enoyl-CoA isomerase: fadB (K0H61_00070).
(3) (S)-3-Hydroxyhexadecanoyl-CoA <=> 3-Oxopalmitoyl-CoA. (S)-3-Hydroxyhexadecanoyl-CoA + NAD+ <=> 3-Oxopalmitoyl-CoA + NADH + H+ (R04737, EC 1.1.1.35). Catalysed by 3-hydroxyacyl-CoA dehydrogenase / enoyl-CoA hydratase / 3-hydroxybutyryl-CoA epimerase: fadJ; 3-hydroxyacyl-CoA dehydrogenase / enoyl-CoA hydratase / 3-hydroxybutyryl-CoA epimerase / enoyl-CoA isomerase: fadB.
(4) 3-Oxopalmitoyl-CoA <=> Tetradecanoyl-CoA + Acetyl-CoA. Tetradecanoyl-CoA + Acetyl-CoA <=> CoA + 3-Oxopalmitoyl-CoA (R03991, EC 2.3.1.16). Catalysed by acetyl-CoA acyltransferase: fadA (K0H61_00065), fadI (K0H61_06290).
(5) Tetradecanoyl-CoA <=> trans-Tetradec-2-enoyl-CoA. Reaction R03990.
(6) trans-Tetradec-2-enoyl-CoA <=> (S)-3-Hydroxytetradecanoyl-CoA. (S)-3-Hydroxytetradecanoyl-CoA <=> trans-Tetradec-2-enoyl-CoA + H2O (R04740, EC 4.2.1.17). Catalysed by 3-hydroxyacyl-CoA dehydrogenase / enoyl-CoA hydratase / 3-hydroxybutyryl-CoA epimerase: fadJ; 3-hydroxyacyl-CoA dehydrogenase / enoyl-CoA hydratase / 3-hydroxybutyryl-CoA epimerase / enoyl-CoA isomerase: fadB.
(7) (S)-3-Hydroxytetradecanoyl-CoA <=> 3-Oxotetradecanoyl-CoA. (S)-3-Hydroxytetradecanoyl-CoA + NAD+ <=> 3-Oxotetradecanoyl-CoA + NADH (R04739, EC 1.1.1.35). Catalysed by 3-hydroxyacyl-CoA dehydrogenase / enoyl-CoA hydratase / 3-hydroxybutyryl-CoA epimerase: fadJ; 3-hydroxyacyl-CoA dehydrogenase / enoyl-CoA hydratase / 3-hydroxybutyryl-CoA epimerase / enoyl-CoA isomerase: fadB.
(8) 3-Oxotetradecanoyl-CoA <=> Lauroyl-CoA + Acetyl-CoA. Lauroyl-CoA + Acetyl-CoA <=> CoA + 3-Oxotetradecanoyl-CoA (R03858, EC 2.3.1.16). Catalysed by acetyl-CoA acyltransferase: fadA, fadI.
(9) Lauroyl-CoA <=> 2-trans-Dodecenoyl-CoA. Reaction R03857.
(10) 2-trans-Dodecenoyl-CoA <=> (S)-3-Hydroxydodecanoyl-CoA. (S)-3-Hydroxydodecanoyl-CoA <=> 2-trans-Dodecenoyl-CoA + H2O (R04170, EC 4.2.1.17). Catalysed by 3-hydroxyacyl-CoA dehydrogenase / enoyl-CoA hydratase / 3-hydroxybutyryl-CoA epimerase: fadJ; 3-hydroxyacyl-CoA dehydrogenase / enoyl-CoA hydratase / 3-hydroxybutyryl-CoA epimerase / enoyl-CoA isomerase: fadB.
(11) (S)-3-Hydroxydodecanoyl-CoA <=> 3-Oxododecanoyl-CoA. (S)-3-Hydroxydodecanoyl-CoA + NAD+ <=> 3-Oxododecanoyl-CoA + NADH + H+ (R04741, EC 1.1.1.35). Catalysed by 3-hydroxyacyl-CoA dehydrogenase / enoyl-CoA hydratase / 3-hydroxybutyryl-CoA epimerase: fadJ; 3-hydroxyacyl-CoA dehydrogenase / enoyl-CoA hydratase / 3-hydroxybutyryl-CoA epimerase / enoyl-CoA isomerase: fadB.
(12) 3-Oxododecanoyl-CoA <=> Decanoyl-CoA + Acetyl-CoA. Decanoyl-CoA + Acetyl-CoA <=> CoA + 3-Oxododecanoyl-CoA (R04742, EC 2.3.1.16). Catalysed by acetyl-CoA acyltransferase: fadA, fadI.
(13) Decanoyl-CoA <=> trans-Dec-2-enoyl-CoA. Reaction R04754.
(14) trans-Dec-2-enoyl-CoA <=> (S)-Hydroxydecanoyl-CoA. (S)-Hydroxydecanoyl-CoA <=> trans-Dec-2-enoyl-CoA + H2O (R04744, EC 4.2.1.17). Catalysed by 3-hydroxyacyl-CoA dehydrogenase / enoyl-CoA hydratase / 3-hydroxybutyryl-CoA epimerase: fadJ; 3-hydroxyacyl-CoA dehydrogenase / enoyl-CoA hydratase / 3-hydroxybutyryl-CoA epimerase / enoyl-CoA isomerase: fadB.
(15) (S)-Hydroxydecanoyl-CoA <=> 3-Oxodecanoyl-CoA. Reaction R04743.
(16) 3-Oxodecanoyl-CoA <=> Octanoyl-CoA + Acetyl-CoA. Octanoyl-CoA + Acetyl-CoA <=> CoA + 3-Oxodecanoyl-CoA (R03778, EC 2.3.1.16). Catalysed by acetyl-CoA acyltransferase: fadA, fadI.
(17) Octanoyl-CoA <=> trans-Oct-2-enoyl-CoA. Reaction R03777.
(18) trans-Oct-2-enoyl-CoA <=> (S)-3-Hydroxyoctanoyl-CoA. (S)-3-Hydroxyoctanoyl-CoA <=> trans-Oct-2-enoyl-CoA + H2O (R04746, EC 4.2.1.17). Catalysed by 3-hydroxyacyl-CoA dehydrogenase / enoyl-CoA hydratase / 3-hydroxybutyryl-CoA epimerase: fadJ; 3-hydroxyacyl-CoA dehydrogenase / enoyl-CoA hydratase / 3-hydroxybutyryl-CoA epimerase / enoyl-CoA isomerase: fadB.
(19) (S)-3-Hydroxyoctanoyl-CoA <=> 3-Oxooctanoyl-CoA. (S)-3-Hydroxyoctanoyl-CoA + NAD+ <=> 3-Oxooctanoyl-CoA + NADH + H+ (R04745, EC 1.1.1.35). Catalysed by 3-hydroxyacyl-CoA dehydrogenase / enoyl-CoA hydratase / 3-hydroxybutyryl-CoA epimerase: fadJ; 3-hydroxyacyl-CoA dehydrogenase / enoyl-CoA hydratase / 3-hydroxybutyryl-CoA epimerase / enoyl-CoA isomerase: fadB.
(20) 3-Oxooctanoyl-CoA <=> Hexanoyl-CoA + Acetyl-CoA. Hexanoyl-CoA + Acetyl-CoA <=> CoA + 3-Oxooctanoyl-CoA (R04747, EC 2.3.1.16). Catalysed by acetyl-CoA acyltransferase: fadA, fadI.
(21) Hexanoyl-CoA <=> trans-Hex-2-enoyl-CoA. Reaction R04751.
(22) trans-Hex-2-enoyl-CoA <=> (S)-Hydroxyhexanoyl-CoA. (S)-Hydroxyhexanoyl-CoA <=> trans-Hex-2-enoyl-CoA + H2O (R04749, EC 4.2.1.17). Catalysed by 3-hydroxyacyl-CoA dehydrogenase / enoyl-CoA hydratase / 3-hydroxybutyryl-CoA epimerase: fadJ; 3-hydroxyacyl-CoA dehydrogenase / enoyl-CoA hydratase / 3-hydroxybutyryl-CoA epimerase / enoyl-CoA isomerase: fadB.
(23) (S)-Hydroxyhexanoyl-CoA <=> 3-Oxohexanoyl-CoA. (S)-Hydroxyhexanoyl-CoA + NAD+ <=> 3-Oxohexanoyl-CoA + NADH + H+ (R04748, EC 1.1.1.35). Catalysed by 3-hydroxyacyl-CoA dehydrogenase / enoyl-CoA hydratase / 3-hydroxybutyryl-CoA epimerase: fadJ; 3-hydroxyacyl-CoA dehydrogenase / enoyl-CoA hydratase / 3-hydroxybutyryl-CoA epimerase / enoyl-CoA isomerase: fadB.
(24) 3-Oxohexanoyl-CoA <=> Butanoyl-CoA + Acetyl-CoA. Acetyl-CoA + Butanoyl-CoA <=> CoA + 3-Oxohexanoyl-CoA (R01177, EC 2.3.1.16, 2.3.1.9). Catalysed by acetyl-CoA C-acetyltransferase: K0H61_11640; acetyl-CoA acyltransferase: fadA, fadI.
(25) Butanoyl-CoA <=> Crotonoyl-CoA. Reaction R01175.
(26) Crotonoyl-CoA <=> (S)-3-Hydroxybutanoyl-CoA. (S)-3-Hydroxybutanoyl-CoA <=> Crotonoyl-CoA + H2O (R03026, EC 4.2.1.17). Catalysed by 3-hydroxyacyl-CoA dehydrogenase / enoyl-CoA hydratase / 3-hydroxybutyryl-CoA epimerase: fadJ; 3-hydroxyacyl-CoA dehydrogenase / enoyl-CoA hydratase / 3-hydroxybutyryl-CoA epimerase / enoyl-CoA isomerase: fadB.
(27) (S)-3-Hydroxybutanoyl-CoA <=> Acetoacetyl-CoA. (S)-3-Hydroxybutanoyl-CoA + NAD+ <=> Acetoacetyl-CoA + NADH + H+ (R01975, EC 1.1.1.35). Catalysed by 3-hydroxyacyl-CoA dehydrogenase / enoyl-CoA hydratase / 3-hydroxybutyryl-CoA epimerase: fadJ; 3-hydroxyacyl-CoA dehydrogenase / enoyl-CoA hydratase / 3-hydroxybutyryl-CoA epimerase / enoyl-CoA isomerase: fadB.
(28) Acetoacetyl-CoA <=> Acetyl-CoA. 2 Acetyl-CoA <=> CoA + Acetoacetyl-CoA (R00238, EC 2.3.1.16, 2.3.1.9). Catalysed by acetyl-CoA C-acetyltransferase: K0H61_11640; acetyl-CoA acyltransferase: fadA, fadI.

[Fatty acid biosynthesis, elongation (module M00083, complete in this genome)]
(1) Acetyl-[acyl-carrier protein] + Malonyl-[acyl-carrier protein] <=> Acetoacetyl-[acp]. Acetyl-[acyl-carrier protein] + Malonyl-[acyl-carrier protein] <=> Acetoacetyl-[acp] + CO2 + Acyl-carrier protein (R04355, EC 2.3.1.179, 2.3.1.41). Catalysed by 3-oxoacyl-[acyl-carrier-protein] synthase I: fabB (K0H61_06360); 3-oxoacyl-[acyl-carrier-protein] synthase II: fabF (K0H61_10820).
(2) Acetoacetyl-[acp] <=> (3R)-3-Hydroxybutanoyl-[acyl-carrier protein]. Reaction R04533.
(3) (3R)-3-Hydroxybutanoyl-[acyl-carrier protein] <=> But-2-enoyl-[acyl-carrier protein]. (3R)-3-Hydroxybutanoyl-[acyl-carrier protein] <=> But-2-enoyl-[acyl-carrier protein] + H2O (R04428, EC 4.2.1.59). Catalysed by 3-hydroxyacyl-[acyl-carrier protein] dehydratase / trans-2-decenoyl-[acyl-carrier protein] isomerase: fabA (K0H61_06905); 3-hydroxyacyl-[acyl-carrier-protein] dehydratase: fabZ (K0H61_11795).
(4) But-2-enoyl-[acyl-carrier protein] <=> Butyryl-[acp]. Reaction R04429 or R04430.
(5) Butyryl-[acp] + Malonyl-[acyl-carrier protein] <=> 3-Oxohexanoyl-[acp]. Butyryl-[acp] + Malonyl-[acyl-carrier protein] <=> 3-Oxohexanoyl-[acp] + CO2 + Acyl-carrier protein (R04952, EC 2.3.1.179, 2.3.1.41). Catalysed by 3-oxoacyl-[acyl-carrier-protein] synthase I: fabB; 3-oxoacyl-[acyl-carrier-protein] synthase II: fabF.
(6) 3-Oxohexanoyl-[acp] <=> (3R)-3-Hydroxyhexanoyl-[acyl-carrier protein]. Reaction R04953.
(7) (3R)-3-Hydroxyhexanoyl-[acyl-carrier protein] <=> trans-Hex-2-enoyl-[acp]. (3R)-3-Hydroxyhexanoyl-[acyl-carrier protein] <=> trans-Hex-2-enoyl-[acp] + H2O (R04954, EC 4.2.1.59). Catalysed by 3-hydroxyacyl-[acyl-carrier protein] dehydratase / trans-2-decenoyl-[acyl-carrier protein] isomerase: fabA; 3-hydroxyacyl-[acyl-carrier-protein] dehydratase: fabZ.
(8) trans-Hex-2-enoyl-[acp] <=> Hexanoyl-[acp]. Reaction R04955 or R04956.
(9) Hexanoyl-[acp] + Malonyl-[acyl-carrier protein] <=> 3-Oxooctanoyl-[acp]. Hexanoyl-[acp] + Malonyl-[acyl-carrier protein] <=> 3-Oxooctanoyl-[acp] + CO2 + Acyl-carrier protein (R04957, EC 2.3.1.179, 2.3.1.41). Catalysed by 3-oxoacyl-[acyl-carrier-protein] synthase I: fabB; 3-oxoacyl-[acyl-carrier-protein] synthase II: fabF.
(10) 3-Oxooctanoyl-[acp] <=> (3R)-3-Hydroxyoctanoyl-[acyl-carrier protein]. Reaction R04536.
(11) (3R)-3-Hydroxyoctanoyl-[acyl-carrier protein] <=> trans-Oct-2-enoyl-[acp]. (3R)-3-Hydroxyoctanoyl-[acyl-carrier protein] <=> trans-Oct-2-enoyl-[acp] + H2O (R04537, EC 4.2.1.59). Catalysed by 3-hydroxyacyl-[acyl-carrier protein] dehydratase / trans-2-decenoyl-[acyl-carrier protein] isomerase: fabA; 3-hydroxyacyl-[acyl-carrier-protein] dehydratase: fabZ.
(12) trans-Oct-2-enoyl-[acp] <=> Octanoyl-[acp]. Reaction R04958 or R04959.
(13) Octanoyl-[acp] + Malonyl-[acyl-carrier protein] <=> 3-Oxodecanoyl-[acp]. Octanoyl-[acp] + Malonyl-[acyl-carrier protein] <=> 3-Oxodecanoyl-[acp] + CO2 + Acyl-carrier protein (R04960, EC 2.3.1.179, 2.3.1.41). Catalysed by 3-oxoacyl-[acyl-carrier-protein] synthase I: fabB; 3-oxoacyl-[acyl-carrier-protein] synthase II: fabF.
(14) 3-Oxodecanoyl-[acp] <=> (3R)-3-Hydroxydecanoyl-[acyl-carrier protein]. Reaction R04534.
(15) (3R)-3-Hydroxydecanoyl-[acyl-carrier protein] <=> trans-Dec-2-enoyl-[acp]. (3R)-3-Hydroxydecanoyl-[acyl-carrier protein] <=> trans-Dec-2-enoyl-[acp] + H2O (R04535, EC 4.2.1.59). Catalysed by 3-hydroxyacyl-[acyl-carrier protein] dehydratase / trans-2-decenoyl-[acyl-carrier protein] isomerase: fabA; 3-hydroxyacyl-[acyl-carrier-protein] dehydratase: fabZ.
(16) trans-Dec-2-enoyl-[acp] <=> Decanoyl-[acp]. Reaction R04961 or R04962.
(17) Decanoyl-[acp] + Malonyl-[acyl-carrier protein] <=> 3-Oxododecanoyl-[acp]. Decanoyl-[acp] + Malonyl-[acyl-carrier protein] <=> 3-Oxododecanoyl-[acp] + CO2 + Acyl-carrier protein (R04963, EC 2.3.1.179, 2.3.1.41). Catalysed by 3-oxoacyl-[acyl-carrier-protein] synthase I: fabB; 3-oxoacyl-[acyl-carrier-protein] synthase II: fabF.
(18) 3-Oxododecanoyl-[acp] <=> (3R)-3-Hydroxydodecanoyl-[acyl-carrier protein]. Reaction R04964.
(19) (3R)-3-Hydroxydodecanoyl-[acyl-carrier protein] <=> trans-Dodec-2-enoyl-[acp]. (3R)-3-Hydroxydodecanoyl-[acyl-carrier protein] <=> trans-Dodec-2-enoyl-[acp] + H2O (R04965, EC 4.2.1.59). Catalysed by 3-hydroxyacyl-[acyl-carrier protein] dehydratase / trans-2-decenoyl-[acyl-carrier protein] isomerase: fabA; 3-hydroxyacyl-[acyl-carrier-protein] dehydratase: fabZ.
(20) trans-Dodec-2-enoyl-[acp] <=> Dodecanoyl-[acyl-carrier protein]. Reaction R04724 or R04725.
(21) Dodecanoyl-[acyl-carrier protein] + Malonyl-[acyl-carrier protein] <=> 3-Oxotetradecanoyl-[acp]. Dodecanoyl-[acyl-carrier protein] + Malonyl-[acyl-carrier protein] <=> 3-Oxotetradecanoyl-[acp] + CO2 + Acyl-carrier protein (R04726, EC 2.3.1.179, 2.3.1.41). Catalysed by 3-oxoacyl-[acyl-carrier-protein] synthase I: fabB; 3-oxoacyl-[acyl-carrier-protein] synthase II: fabF.
(22) 3-Oxotetradecanoyl-[acp] <=> (3R)-3-Hydroxytetradecanoyl-[acyl-carrier protein]. Reaction R04566.
(23) (3R)-3-Hydroxytetradecanoyl-[acyl-carrier protein] <=> trans-Tetradec-2-enoyl-[acp]. (3R)-3-Hydroxytetradecanoyl-[acyl-carrier protein] <=> trans-Tetradec-2-enoyl-[acp] + H2O (R04568, EC 4.2.1.59). Catalysed by 3-hydroxyacyl-[acyl-carrier protein] dehydratase / trans-2-decenoyl-[acyl-carrier protein] isomerase: fabA; 3-hydroxyacyl-[acyl-carrier-protein] dehydratase: fabZ.
(24) trans-Tetradec-2-enoyl-[acp] <=> Tetradecanoyl-[acp]. Reaction R04966 or R04967.
(25) Tetradecanoyl-[acp] + Malonyl-[acyl-carrier protein] <=> 3-Oxohexadecanoyl-[acp]. Tetradecanoyl-[acp] + Malonyl-[acyl-carrier protein] <=> 3-Oxohexadecanoyl-[acp] + CO2 + Acyl-carrier protein (R04968, EC 2.3.1.179, 2.3.1.41). Catalysed by 3-oxoacyl-[acyl-carrier-protein] synthase I: fabB; 3-oxoacyl-[acyl-carrier-protein] synthase II: fabF.
(26) 3-Oxohexadecanoyl-[acp] <=> (3R)-3-Hydroxypalmitoyl-[acyl-carrier protein]. Reaction R04543.
(27) (3R)-3-Hydroxypalmitoyl-[acyl-carrier protein] <=> trans-Hexadec-2-enoyl-[acp]. (3R)-3-Hydroxypalmitoyl-[acyl-carrier protein] <=> trans-Hexadec-2-enoyl-[acp] + H2O (R04544, EC 4.2.1.59). Catalysed by 3-hydroxyacyl-[acyl-carrier protein] dehydratase / trans-2-decenoyl-[acyl-carrier protein] isomerase: fabA; 3-hydroxyacyl-[acyl-carrier-protein] dehydratase: fabZ.
(28) trans-Hexadec-2-enoyl-[acp] <=> Hexadecanoyl-[acp]. Reaction R04969 or R04970.

[Citrate cycle (TCA cycle, Krebs cycle) (module M00009, complete in this genome)]
(1) Acetyl-CoA + Oxaloacetate <=> Citrate. Citrate + CoA <=> Acetyl-CoA + H2O + Oxaloacetate (R00351, EC 2.3.3.1, 2.3.3.5). Catalysed by citrate synthase: K0H61_07315; 2-methylcitrate synthase: prpC (K0H61_16105).
(2) Citrate <=> Isocitrate. Citrate <=> cis-Aconitate + H2O (R01325, EC 4.2.1.3). Catalysed by aconitate hydratase 2 / 2-methylisocitrate dehydratase: acnB (K0H61_01655). Then: Isocitrate <=> cis-Aconitate + H2O (R01900, EC 4.2.1.3). Catalysed by aconitate hydratase 2 / 2-methylisocitrate dehydratase: acnB. Alternatively: Citrate <=> Isocitrate (R01324, EC 4.2.1.3). Catalysed by aconitate hydratase 2 / 2-methylisocitrate dehydratase: acnB.
(3) Isocitrate <=> 2-Oxoglutarate. Isocitrate + NADP+ <=> Oxalosuccinate + NADPH + H+ (R01899, EC 1.1.1.42). Catalysed by isocitrate dehydrogenase: K0H61_07580. Then: Oxalosuccinate <=> 2-Oxoglutarate + CO2 (R00268, EC 1.1.1.42). Catalysed by isocitrate dehydrogenase: K0H61_07580. Alternatively: Isocitrate + NADP+ <=> 2-Oxoglutarate + CO2 + NADPH + H+ (R00267, EC 1.1.1.42). Catalysed by isocitrate dehydrogenase: K0H61_07580. Alternatively: Isocitrate + NAD+ <=> 2-Oxoglutarate + CO2 + NADH + H+ (R00709, EC 1.1.1.41). Catalysed by isocitrate dehydrogenase (NAD+): K0H61_12130.
(4) 2-Oxoglutarate + Enzyme N6-(lipoyl)lysine => [Dihydrolipoyllysine-residue succinyltransferase] S-succinyldihydrolipoyllysine. 2-Oxoglutarate + Thiamin diphosphate <=> 3-Carboxy-1-hydroxypropyl-ThPP + CO2 (R00621, EC 1.2.4.2). Catalysed by 2-oxoglutarate dehydrogenase E1 component: sucA (K0H61_07340). Then: 3-Carboxy-1-hydroxypropyl-ThPP + Enzyme N6-(lipoyl)lysine <=> [Dihydrolipoyllysine-residue succinyltransferase] S-succinyldihydrolipoyllysine + Thiamin diphosphate (R03316, EC 1.2.4.2). Catalysed by 2-oxoglutarate dehydrogenase E1 component: sucA. Alternatively: 2-Oxoglutarate + Enzyme N6-(lipoyl)lysine <=> [Dihydrolipoyllysine-residue succinyltransferase] S-succinyldihydrolipoyllysine + CO2 (R01700, EC 1.2.4.2). Catalysed by 2-oxoglutarate dehydrogenase E1 component: sucA.
(5) [Dihydrolipoyllysine-residue succinyltransferase] S-succinyldihydrolipoyllysine => Succinyl-CoA + Enzyme N6-(dihydrolipoyl)lysine. Succinyl-CoA + Enzyme N6-(dihydrolipoyl)lysine <=> CoA + [Dihydrolipoyllysine-residue succinyltransferase] S-succinyldihydrolipoyllysine (R02570, EC 2.3.1.61). Catalysed by 2-oxoglutarate dehydrogenase E2 component (dihydrolipoamide succinyltransferase): odhB (K0H61_07345).
(6) Enzyme N6-(dihydrolipoyl)lysine <=> Enzyme N6-(lipoyl)lysine. Enzyme N6-(dihydrolipoyl)lysine + NAD+ <=> Enzyme N6-(lipoyl)lysine + NADH + H+ (R07618, EC 1.8.1.4). Catalysed by dihydrolipoyl dehydrogenase: lpdA (K0H61_01630).
(7) Succinyl-CoA <=> Succinate. ATP + Succinate + CoA <=> ADP + Orthophosphate + Succinyl-CoA (R00405, EC 6.2.1.5). Catalysed by succinyl-CoA synthetase alpha subunit: sucD (K0H61_07355); succinyl-CoA synthetase beta subunit: sucC (K0H61_07350).
(8) Succinate <=> Fumarate. Quinone + Succinate <=> Hydroquinone + Fumarate (R02164, EC 1.3.5.1). Catalysed by succinate dehydrogenase flavoprotein subunit: K0H61_01515; succinate dehydrogenase flavoprotein subunit: sdhA (K0H61_07330); succinate dehydrogenase iron-sulfur subunit: K0H61_07335; succinate dehydrogenase cytochrome b subunit: sdhC (K0H61_07320); succinate dehydrogenase membrane anchor subunit: sdhD (K0H61_07325); succinate dehydrogenase iron-sulfur subunit: K0H61_01520; succinate dehydrogenase subunit C: K0H61_01505, K0H61_01510.
(9) Fumarate <=> (S)-Malate. (S)-Malate <=> Fumarate + H2O (R01082, EC 4.2.1.2). Catalysed by fumarate hydratase, class I: K0H61_09785.
(10) (S)-Malate <=> Oxaloacetate. (S)-Malate + NAD+ <=> Oxaloacetate + NADH + H+ (R00342, EC 1.1.1.37). Catalysed by malate dehydrogenase: mdh (K0H61_14865).

[Tetrahydrofolate biosynthesis, GTP => THF (module M00126, complete in this genome)]
(1) GTP <=> Formamidopyrimidine nucleoside triphosphate. GTP + H2O <=> Formamidopyrimidine nucleoside triphosphate (R00428, EC 3.5.4.16). Catalysed by GTP cyclohydrolase IA: folE (K0H61_16000).
(2) Formamidopyrimidine nucleoside triphosphate <=> 2,5-Diaminopyrimidine nucleoside triphosphate. Formamidopyrimidine nucleoside triphosphate + H2O <=> 2,5-Diaminopyrimidine nucleoside triphosphate + Formate (R05046, EC 3.5.4.16). Catalysed by GTP cyclohydrolase IA: folE.
(3) 2,5-Diaminopyrimidine nucleoside triphosphate <=> 2,5-Diamino-6-(5'-triphosphoryl-3',4'-trihydroxy-2'-oxopentyl)-amino-4-oxopyrimidine (R05048, EC 3.5.4.16). Catalysed by GTP cyclohydrolase IA: folE.
(4) 2,5-Diamino-6-(5'-triphosphoryl-3',4'-trihydroxy-2'-oxopentyl)-amino-4-oxopyrimidine <=> 7,8-Dihydroneopterin 3'-triphosphate. 7,8-Dihydroneopterin 3'-triphosphate + H2O <=> 2,5-Diamino-6-(5'-triphosphoryl-3',4'-trihydroxy-2'-oxopentyl)-amino-4-oxopyrimidine (R04639, EC 3.5.4.16). Catalysed by GTP cyclohydrolase IA: folE.
(5) 7,8-Dihydroneopterin 3'-triphosphate <=> Dihydroneopterin phosphate. Reaction R04638.
(6) Dihydroneopterin phosphate <=> 7,8-Dihydroneopterin. Reaction R04621.
- Alternative to steps 5-6: 7,8-Dihydroneopterin 3'-triphosphate <=> 7,8-Dihydroneopterin. 7,8-Dihydroneopterin 3'-triphosphate + 3 H2O <=> 7,8-Dihydroneopterin + 3 Orthophosphate (R04620, EC 3.1.3.1). Catalysed by alkaline phosphatase: K0H61_14515, K0H61_14995, K0H61_15000.
(7) 7,8-Dihydroneopterin <=> 6-(Hydroxymethyl)-7,8-dihydropterin. 7,8-Dihydroneopterin <=> Glycolaldehyde + 6-(Hydroxymethyl)-7,8-dihydropterin (R03504, EC 4.1.2.25). Catalysed by 7,8-dihydroneopterin aldolase/epimerase/oxygenase: folB (K0H61_12980).
(8) 6-(Hydroxymethyl)-7,8-dihydropterin <=> 6-Hydroxymethyl-7,8-dihydropterin diphosphate. ATP + 6-(Hydroxymethyl)-7,8-dihydropterin <=> AMP + 6-Hydroxymethyl-7,8-dihydropterin diphosphate (R03503, EC 2.7.6.3). Catalysed by 2-amino-4-hydroxy-6-hydroxymethyldihydropteridine diphosphokinase: folK (K0H61_12975), folK (K0H61_14390).
(9) From the product of step 7: 6-(Hydroxymethyl)-7,8-dihydropterin <=> Dihydropteroate. 6-(Hydroxymethyl)-7,8-dihydropterin + 4-Aminobenzoate <=> Dihydropteroate + H2O (R03066, EC 2.5.1.15). Catalysed by dihydropteroate synthase: folP (K0H61_04305).
(10) From the product of step 8: 6-Hydroxymethyl-7,8-dihydropterin diphosphate <=> Dihydropteroate. 6-Hydroxymethyl-7,8-dihydropterin diphosphate + 4-Aminobenzoate <=> Diphosphate + Dihydropteroate (R03067, EC 2.5.1.15). Catalysed by dihydropteroate synthase: folP.
(11) Dihydropteroate <=> Dihydrofolate. ATP + Dihydropteroate + L-Glutamate <=> ADP + Orthophosphate + Dihydrofolate (R02237, EC 6.3.2.12, 6.3.2.17). Catalysed by dihydrofolate synthase / folylpolyglutamate synthase: folC (K0H61_06385).
(12) Dihydrofolate <=> Tetrahydrofolate. Tetrahydrofolate + NAD+ <=> Dihydrofolate + NADH + H+ (R00936, EC 1.5.1.3). Catalysed by dihydrofolate reductase: folA (K0H61_13630); dihydromonapterin reductase / dihydrofolate reductase: folM (K0H61_14855). Alternatively: Tetrahydrofolate + NADP+ <=> Dihydrofolate + NADPH + H+ (R00939, EC 1.5.1.3). Catalysed by dihydrofolate reductase: folA; dihydromonapterin reductase / dihydrofolate reductase: folM.

[De novo purine biosynthesis, PRPP + glutamine => IMP (module M00048, complete in this genome)]
(1) 5-Phospho-alpha-D-ribose 1-diphosphate + L-Glutamine <=> 5-Phosphoribosylamine. 5-Phosphoribosylamine + Diphosphate + L-Glutamate <=> L-Glutamine + 5-Phospho-alpha-D-ribose 1-diphosphate + H2O (R01072, EC 2.4.2.14). Catalysed by amidophosphoribosyltransferase: purF (K0H61_06400).
(2) 5-Phosphoribosylamine <=> 5'-Phosphoribosylglycinamide. ATP + 5-Phosphoribosylamine + Glycine <=> ADP + Orthophosphate + 5'-Phosphoribosylglycinamide (R04144, EC 6.3.4.13). Catalysed by phosphoribosylamine---glycine ligase: purD (K0H61_01685).
(3) 5'-Phosphoribosylglycinamide <=> 5'-Phosphoribosyl-N-formylglycinamide. 10-Formyltetrahydrofolate + 5'-Phosphoribosylglycinamide <=> Tetrahydrofolate + 5'-Phosphoribosyl-N-formylglycinamide (R04325, EC 2.1.2.2). Catalysed by phosphoribosylglycinamide formyltransferase 1: purN (K0H61_10770). Alternatively: Formate + ATP + 5'-Phosphoribosylglycinamide <=> ADP + Orthophosphate + 5'-Phosphoribosyl-N-formylglycinamide (R06974, EC 6.3.1.21). Catalysed by phosphoribosylglycinamide formyltransferase 2: purT (K0H61_13550).
(4) 5'-Phosphoribosyl-N-formylglycinamide <=> 2-(Formamido)-N1-(5'-phosphoribosyl)acetamidine. ATP + 5'-Phosphoribosyl-N-formylglycinamide + L-Glutamine + H2O <=> ADP + Orthophosphate + 2-(Formamido)-N1-(5'-phosphoribosyl)acetamidine + L-Glutamate (R04463, EC 6.3.5.3). Catalysed by phosphoribosylformylglycinamidine synthase: purL (K0H61_05320).
(5) 2-(Formamido)-N1-(5'-phosphoribosyl)acetamidine <=> Aminoimidazole ribotide. ATP + 2-(Formamido)-N1-(5'-phosphoribosyl)acetamidine <=> ADP + Orthophosphate + Aminoimidazole ribotide (R04208, EC 6.3.3.1). Catalysed by phosphoribosylformylglycinamidine cyclo-ligase: purM (K0H61_10765).
(6) Aminoimidazole ribotide <=> 5-Carboxyamino-1-(5-phospho-D-ribosyl)imidazole. ATP + Aminoimidazole ribotide + HCO3- <=> ADP + Orthophosphate + 5-Carboxyamino-1-(5-phospho-D-ribosyl)imidazole (R07404, EC 6.3.4.18). Catalysed by 5-(carboxyamino)imidazole ribonucleotide synthase: purK (K0H61_13345).
(7) 5-Carboxyamino-1-(5-phospho-D-ribosyl)imidazole <=> 1-(5-Phospho-D-ribosyl)-5-amino-4-imidazolecarboxylate (R07405, EC 5.4.99.18). Catalysed by 5-(carboxyamino)imidazole ribonucleotide mutase: purE (K0H61_13340).
(8) 1-(5-Phospho-D-ribosyl)-5-amino-4-imidazolecarboxylate <=> 1-(5'-Phosphoribosyl)-5-amino-4-(N-succinocarboxamide)-imidazole. ATP + 1-(5-Phospho-D-ribosyl)-5-amino-4-imidazolecarboxylate + L-Aspartate <=> ADP + Orthophosphate + 1-(5'-Phosphoribosyl)-5-amino-4-(N-succinocarboxamide)-imidazole (R04591, EC 6.3.2.6). Catalysed by phosphoribosylaminoimidazole-succinocarboxamide synthase: K0H61_15310.
(9) 1-(5'-Phosphoribosyl)-5-amino-4-(N-succinocarboxamide)-imidazole <=> 1-(5'-Phosphoribosyl)-5-amino-4-imidazolecarboxamide. 1-(5'-Phosphoribosyl)-5-amino-4-(N-succinocarboxamide)-imidazole <=> Fumarate + 1-(5'-Phosphoribosyl)-5-amino-4-imidazolecarboxamide (R04559, EC 4.3.2.2). Catalysed by adenylosuccinate lyase: purB (K0H61_07555).
(10) 1-(5'-Phosphoribosyl)-5-amino-4-imidazolecarboxamide <=> 1-(5'-Phosphoribosyl)-5-formamido-4-imidazolecarboxamide. 10-Formyltetrahydrofolate + 1-(5'-Phosphoribosyl)-5-amino-4-imidazolecarboxamide <=> Tetrahydrofolate + 1-(5'-Phosphoribosyl)-5-formamido-4-imidazolecarboxamide (R04560, EC 2.1.2.3). Catalysed by phosphoribosylaminoimidazolecarboxamide formyltransferase / IMP cyclohydrolase: purH (K0H61_01690).
(11) 1-(5'-Phosphoribosyl)-5-formamido-4-imidazolecarboxamide <=> IMP. IMP + H2O <=> 1-(5'-Phosphoribosyl)-5-formamido-4-imidazolecarboxamide (R01127, EC 3.5.4.10). Catalysed by phosphoribosylaminoimidazolecarboxamide formyltransferase / IMP cyclohydrolase: purH.

[Pentose phosphate pathway (Pentose phosphate cycle) (module M00004, complete in this genome)]
(1) beta-D-Glucose 6-phosphate <=> D-Glucono-1,5-lactone 6-phosphate. beta-D-Glucose 6-phosphate + NADP+ <=> D-Glucono-1,5-lactone 6-phosphate + NADPH + H+ (R02736, EC 1.1.1.363, 1.1.1.49). Catalysed by glucose-6-phosphate 1-dehydrogenase: zwf (K0H61_08655). Alternatively: beta-D-Glucose 6-phosphate + NAD+ <=> D-Glucono-1,5-lactone 6-phosphate + NADH + H+ (R10907, EC 1.1.1.363). Catalysed by glucose-6-phosphate 1-dehydrogenase: zwf.
(2) D-Glucono-1,5-lactone 6-phosphate <=> 6-Phospho-D-gluconate. D-Glucono-1,5-lactone 6-phosphate + H2O <=> 6-Phospho-D-gluconate (R02035, EC 3.1.1.31). Catalysed by 6-phosphogluconolactonase: pgl (K0H61_08660).
(3) 6-Phospho-D-gluconate <=> D-Ribulose 5-phosphate. 6-Phospho-D-gluconate + NADP+ <=> D-Ribulose 5-phosphate + CO2 + NADPH + H+ (R01528, EC 1.1.1.44). Catalysed by 6-phosphogluconate dehydrogenase: gndA (K0H61_07225), gndA (K0H61_09700). Alternatively: 6-Phospho-D-gluconate + NAD+ <=> D-Ribulose 5-phosphate + CO2 + NADH + H+ (R10221, EC 1.1.1.343). Catalysed by 6-phosphogluconate dehydrogenase: gndA.
(4) D-Ribulose 5-phosphate <=> D-Xylulose 5-phosphate (R01529, EC 5.1.3.1). Catalysed by ribulose-phosphate 3-epimerase: rpe (K0H61_16290).
(5) From the product of step 3: D-Ribulose 5-phosphate <=> D-Ribose 5-phosphate. D-Ribose 5-phosphate <=> D-Ribulose 5-phosphate (R01056, EC 5.3.1.6). Catalysed by ribose 5-phosphate isomerase A: rpiA (K0H61_04065).
(6) D-Ribose 5-phosphate + D-Xylulose 5-phosphate <=> Sedoheptulose 7-phosphate + D-Glyceraldehyde 3-phosphate. Sedoheptulose 7-phosphate + D-Glyceraldehyde 3-phosphate <=> D-Ribose 5-phosphate + D-Xylulose 5-phosphate (R01641, EC 2.2.1.1). Catalysed by transketolase: tkt (K0H61_14145).
(7) Sedoheptulose 7-phosphate + D-Glyceraldehyde 3-phosphate <=> D-Erythrose 4-phosphate + D-Fructose 6-phosphate (R08575, EC 2.2.1.2). Catalysed by transaldolase: tal (K0H61_13305).
(8) D-Erythrose 4-phosphate + D-Xylulose 5-phosphate <=> D-Fructose 6-phosphate + D-Glyceraldehyde 3-phosphate. D-Fructose 6-phosphate + D-Glyceraldehyde 3-phosphate <=> D-Erythrose 4-phosphate + D-Xylulose 5-phosphate (R01067, EC 2.2.1.1). Catalysed by transketolase: tkt.
(9) D-Fructose 6-phosphate <=> alpha-D-Glucose 6-phosphate. alpha-D-Glucose 6-phosphate <=> D-Fructose 6-phosphate (R13199, EC 5.3.1.9). Catalysed by glucose-6-phosphate isomerase: pgi (K0H61_13310).
(10) alpha-D-Glucose 6-phosphate <=> beta-D-Glucose 6-phosphate (R02739, EC 5.1.3.15, 5.3.1.9). Catalysed by glucose-6-phosphate 1-epimerase: K0H61_10800; glucose-6-phosphate isomerase: pgi.

[Heme biosynthesis, plants and bacteria, glutamate => heme (module M00121, complete in this genome)]
(1) L-Glutamate <=> L-Glutamyl-tRNA(Glu). tRNA(Glu) + L-Glutamate + ATP <=> L-Glutamyl-tRNA(Glu) + Diphosphate + AMP (R05578, EC 6.1.1.17). Catalysed by glutamyl-tRNA synthetase: gltX (K0H61_06045).
(2) L-Glutamyl-tRNA(Glu) <=> (S)-4-Amino-5-oxopentanoate. L-Glutamyl-tRNA(Glu) + NADPH + H+ <=> (S)-4-Amino-5-oxopentanoate + tRNA(Glu) + NADP+ (R04109, EC 1.2.1.70). Catalysed by glutamyl-tRNA reductase: hemA (K0H61_03285).
(3) (S)-4-Amino-5-oxopentanoate <=> 5-Aminolevulinate. 5-Aminolevulinate <=> (S)-4-Amino-5-oxopentanoate (R02272, EC 5.4.3.8). Catalysed by glutamate-1-semialdehyde 2,1-aminomutase: hemL (K0H61_12935).
(4) 5-Aminolevulinate <=> Porphobilinogen. 2 5-Aminolevulinate <=> Porphobilinogen + 2 H2O (R00036, EC 4.2.1.24). Catalysed by porphobilinogen synthase: hemB (K0H61_15740).
(5) Porphobilinogen <=> Hydroxymethylbilane. 4 Porphobilinogen + H2O <=> Hydroxymethylbilane + 4 Ammonia (R00084, EC 2.5.1.61). Catalysed by hydroxymethylbilane synthase: hemC (K0H61_01405).
(6) Hydroxymethylbilane <=> Uroporphyrinogen III. Hydroxymethylbilane <=> Uroporphyrinogen III + H2O (R03165, EC 4.2.1.75). Catalysed by uroporphyrinogen-III synthase: K0H61_01400.
(7) Uroporphyrinogen III <=> Coproporphyrinogen III. Uroporphyrinogen III <=> Coproporphyrinogen III + 4 CO2 (R03197, EC 4.1.1.37). Catalysed by uroporphyrinogen decarboxylase: hemE (K0H61_01665).
(8) Coproporphyrinogen III <=> Protoporphyrinogen IX. Coproporphyrinogen III + Oxygen <=> Protoporphyrinogen IX + 2 CO2 + 2 H2O (R03220, EC 1.3.3.3). Catalysed by coproporphyrinogen III oxidase: hemF (K0H61_00155). Alternatively: Coproporphyrinogen III + 2 S-Adenosyl-L-methionine <=> Protoporphyrinogen IX + 2 CO2 + 2 L-Methionine + 2 5'-Deoxyadenosine (R06895, EC 1.3.98.3). Catalysed by oxygen-independent coproporphyrinogen III oxidase: hemN (K0H61_17270).
(9) Protoporphyrinogen IX <=> Protoporphyrin. Protoporphyrinogen IX + 3 Quinone <=> Protoporphyrin + 3 Hydroquinone (R09489, EC 1.3.5.3). Catalysed by menaquinone-dependent protoporphyrinogen oxidase: hemG (K0H61_00090), hemG (K0H61_00100), hemG (K0H61_03670).
(10) Protoporphyrin <=> Heme. Protoporphyrin + Fe2+ <=> Heme + 2 H+ (R00310, EC 4.98.1.1). Catalysed by protoporphyrin/coproporphyrin ferrochelatase: hemH (K0H61_05115), hemH (K0H61_10280).

[Valine/isoleucine biosynthesis, pyruvate => valine / 2-oxobutanoate => isoleucine (module M00019, complete in this genome)]
(1) Pyruvate <=> (S)-2-Acetolactate. (S)-2-Acetolactate + CO2 <=> 2 Pyruvate (R00226, EC 2.2.1.6). Catalysed by acetolactate synthase I/III small subunit: ilvN (K0H61_08170); acetolactate synthase II small subunit: ilvM (K0H61_01295).
(2) (S)-2-Acetolactate <=> 3-Hydroxy-3-methyl-2-oxobutanoic acid (R05071, EC 1.1.1.86). Catalysed by ketol-acid reductoisomerase: ilvC (K0H61_01285).
(3) 3-Hydroxy-3-methyl-2-oxobutanoic acid => (R)-2,3-Dihydroxy-3-methylbutanoate. (R)-2,3-Dihydroxy-3-methylbutanoate + NADP+ <=> 3-Hydroxy-3-methyl-2-oxobutanoic acid + NADPH + H+ (R04440, EC 1.1.1.86). Catalysed by ketol-acid reductoisomerase: ilvC.
- Alternative to steps 2-3: (S)-2-Acetolactate => (R)-2,3-Dihydroxy-3-methylbutanoate. (R)-2,3-Dihydroxy-3-methylbutanoate + NADP+ <=> (S)-2-Acetolactate + NADPH + H+ (R04439, EC 1.1.1.86). Catalysed by ketol-acid reductoisomerase: ilvC.
(4) (R)-2,3-Dihydroxy-3-methylbutanoate <=> 3-Methyl-2-oxobutanoic acid. (R)-2,3-Dihydroxy-3-methylbutanoate <=> 3-Methyl-2-oxobutanoic acid + H2O (R04441, EC 4.2.1.9). Catalysed by dihydroxy-acid dehydratase: ilvD (K0H61_01300).
(5) 3-Methyl-2-oxobutanoic acid <=> L-Valine. Reaction R01214.
(6) New starting compound: 2-Oxobutanoate <=> (S)-2-Aceto-2-hydroxybutanoate. Pyruvate + 2-Oxobutanoate <=> (S)-2-Aceto-2-hydroxybutanoate + CO2 (R08648, EC 2.2.1.6). Catalysed by acetolactate synthase I/III small subunit: ilvN; acetolactate synthase II small subunit: ilvM.
(7) (S)-2-Aceto-2-hydroxybutanoate <=> (R)-3-Hydroxy-3-methyl-2-oxopentanoate (R05069, EC 1.1.1.86). Catalysed by ketol-acid reductoisomerase: ilvC.
(8) (R)-3-Hydroxy-3-methyl-2-oxopentanoate => (R)-2,3-Dihydroxy-3-methylpentanoate. (R)-2,3-Dihydroxy-3-methylpentanoate + NADP+ <=> (R)-3-Hydroxy-3-methyl-2-oxopentanoate + NADPH + H+ (R05068, EC 1.1.1.86). Catalysed by ketol-acid reductoisomerase: ilvC.
(9) (R)-2,3-Dihydroxy-3-methylpentanoate <=> (S)-3-Methyl-2-oxopentanoic acid. (R)-2,3-Dihydroxy-3-methylpentanoate <=> (S)-3-Methyl-2-oxopentanoic acid + H2O (R05070, EC 4.2.1.9). Catalysed by dihydroxy-acid dehydratase: ilvD.
(10) (S)-3-Methyl-2-oxopentanoic acid <=> L-Isoleucine. Reaction R02199.

[KDO2-lipid A biosynthesis, Raetz pathway, LpxL-LpxM type (module M00060, complete in this genome)]
(1) UDP-N-acetyl-alpha-D-glucosamine <=> UDP-3-O-(3-hydroxytetradecanoyl)-N-acetylglucosamine. (3R)-3-Hydroxytetradecanoyl-[acyl-carrier protein] + UDP-N-acetyl-alpha-D-glucosamine <=> Acyl-carrier protein + UDP-3-O-(3-hydroxytetradecanoyl)-N-acetylglucosamine (R04567, EC 2.3.1.129). Catalysed by UDP-N-acetylglucosamine acyltransferase: lpxA (K0H61_11790).
